Path2Models BMID000000141720: Insect hormone biosynthesis
Organism: Pseudoalteromonas atlantica (strain T6c / ATCC BAA-1087)
1 reaction.
The model assigns no subsystems; reactions are grouped by the KEGG pathway of their KEGG reaction, so a group may be only a fragment of its pathway. Arrows are two-way because the pipeline did not curate directions.

1. 2-trans,6-trans-farnesol:NADP+ 1-oxidoreductase, EC 1.1.1.216
   H(+) + (2E,6E)-farnesal + NADPH <=> (2E,6E)-farnesol + NADP(+)  (intracellular)